Pathway: Sulfur cycle - Alligator mississippiensis (American alligator)
KEGG pathway amj01320
Organism: Alligator mississippiensis (American alligator) (Eukaryotes > Animals > Reptiles > Crocodylia)
Projected from a reference pathway through KEGG orthologs, so not all of it need apply to this organism.
Class: Pathway map

[Reactions]
- Sulfate => Adenylyl sulfate. ATP + Sulfate <=> Diphosphate + Adenylyl sulfate (R00529, EC 2.7.7.4). Catalysed by 3'-phosphoadenosine 5'-phosphosulfate synthase: MINPP1 (102558514), PAPSS1 (102571285).
- Adenylyl sulfate => 3'-Phosphoadenylyl sulfate. ATP + Adenylyl sulfate <=> ADP + 3'-Phosphoadenylyl sulfate (R00509, EC 2.7.1.25). Catalysed by 3'-phosphoadenosine 5'-phosphosulfate synthase: MINPP1, PAPSS1.
